One subsystem of Cupriavidus_0 (cgj-tang/MAMBO_MCMC_run), a genome-scale metabolic model of an organism or community that the file does not name: 4 reactions and 4 genes.
The model file names no subsystems; reactions are grouped by the subsystem or pathway that their identifiers have in BiGG, VMH, KEGG or MetaCyc, so a group may be only a fragment of its pathway.

1. D-Fructose 1-phosphate D-glyceraldehyde-3-phosphate-lyase, EC 4.1.2.13
   D-fructose-1-phosphate <-> Glycerone-phosphate + D-Glyceraldehyde  (cytosol_0)
   Genes: kb|g.551.peg.962

2. GDPmannose 4,6-hydro-lyase, EC 4.2.1.47
   GDP-mannose -> H2O + GDP-4-dehydro-D-rhamnose  (cytosol_0)
   Genes: kb|g.551.peg.653

3. D-Glucitol:NAD+ 2-oxidoreductase, EC 1.1.1.124, 1.1.1.138, 1.1.1.14
   NAD + Sorbitol <-> NADH + H+ + D-Fructose  (cytosol_0)
   Genes: kb|g.551.peg.3299

4. D-Mannose 6-phosphate 1,6-phosphomutase, EC 5.4.2.8
   D-mannose-6-phosphate <-> D-Mannose1-phosphate  (cytosol_0)
   Genes: kb|g.551.peg.15

Subsystem: Fructose and mannose metabolism